861.5 (emmamglass/Bacterial_Pathogens_GENRE_Database): Streptomycin biosynthesis
Organism: Fusobacterium ulcerans
6 reactions and 22 genes.
The model file names no subsystems; reactions are grouped by the subsystem or pathway that their identifiers have in BiGG, VMH, KEGG or MetaCyc, so a group may be only a fragment of its pathway.
Gene identifiers with a prefix, such as cfu:CFU_1446, appear to be sequence matches in KEGG and can belong to other species.

1. Hexokinase (rxn34232_c), EC 2.7.1.1, 2.7.1.2
   D-Glucose + ATP <=> D-glucose-6-phosphate + ADP + H+  (cytosol)
   Genes: cfu:CFU_1446 or bhp:BHAMNSH16_02180 or dth:DICTH_1572 or ful:C4N20_05235 or pmo:Pmob_0855 or ful:C4N20_09075 or ful:C4N20_07335 or masw:AM586_23275 or bmj:BMULJ_00800 or mum:FCL38_14945 or pto:PTO1216 or myl:C3E77_01360 or bpw:WESB_1395 or vil:CFK37_10350

2. myo-Inositol:NAD+ 2-oxidoreductase (rxn00879_c), EC 1.1.1.18
   L-Inositol + NAD <=> 2-Inosose + NADH + H+  (cytosol)
   Genes: ctet:BN906_00537

3. Dttp:Alpha-D-Glucose-1-Phosphate Thymidylyltransferase (rxn33715_c), EC 2.7.7.24
   Glucose-1-phosphate + TTP <=> PPi + dTDPglucose  (cytosol)
   Genes: ful:C4N20_01315

4. Dtdp-Glucose 4,6-Dehydratase (rxn33182_c), EC 4.2.1.46
   dTDPglucose => dTDP-4-oxo-6-deoxy-D-glucose + H2O  (cytosol)
   Genes: fnu:FN1299 or ful:C4N20_02570

5. dTDP-4-dehydro-6-deoxy-D-glucose 3,5-epimerase (rxn02000_c), EC 5.1.3.13
   dTDP-4-oxo-6-deoxy-D-glucose <=> dTDP-4-oxo-L-rhamnose  (cytosol)
   Genes: ful:C4N20_01310 or ful:C4N20_11265 or sti:Sthe_0980

6. Dtdp-4-Dehydrorhamnose Reductase (rxn32259_c), EC 1.1.1.133
   NADPH + H+ + dTDP-4-oxo-L-rhamnose <=> dTDP-rhamnose + NADP  (cytosol)
   Genes: str:Sterm_2402